One subsystem of ecKmarx (ecModels, model), a genome-scale metabolic model of an organism that the file does not name: 13 reactions and 12 genes.

- H2O + oxygen + spermine => 3-aminopropanal + H+ + hydrogen peroxide + spermidine in the cytoplasm. spermidine:oxygen oxidoreductase (spermidine-forming) (EC 1.5.3.16, 1.5.3.17), encoded by FMS1 [KLMA_40378].
- H2O + oxygen + spermidine => 3-aminopropanal + H+ + hydrogen peroxide + putrescine in the cytoplasm. spermidine:oxygen oxidoreductase (3-aminopropanal-forming) (EC 1.5.3.17), encoded by FMS1 [KLMA_40378].
- 3-aminopropanal + H2O + NAD => beta-alanine + H+ + NADH in the cytoplasm. 3-aminopropanal:NAD+ oxidoreductase (EC 1.2.1.3, 1.2.1.5, 1.2.1.19), encoded by ALD2 [KLMA_20673] or ALD4 [KLMA_50012] or ALD5 [KLMA_40404] or ALD6 [KLMA_10742] or aldA [KLMA_20672].
- 2-oxoglutarate + beta-alanine + H+ => 3-oxopropanoate + L-glutamate in the cytoplasm. beta-alanine:2-oxoglutarate aminotransferase (EC 2.6.1.19, 2.6.1.55), encoded by UGA1 [KLMA_40198].
- 3-oxopropanoate + L-glutamate => 2-oxoglutarate + beta-alanine + H+ in the cytoplasm. beta-alanine:2-oxoglutarate aminotransferase (reversible) (EC 2.6.1.19, 2.6.1.55), encoded by UGA1 [KLMA_40198].
- (R)-pantoate + ATP + beta-alanine => (R)-pantothenate + AMP + diphosphate + H+ in the cytoplasm. (R)-Pantoate:beta-alanine ligase (AMP-forming) (EC 6.3.2.1), encoded by PAN6 [KLMA_70385].
- H+ + L-aspartate + 3.6075e-05 prot_W0TAN7 => beta-alanine + CO2 in the cytoplasm. L-aspartate 1-carboxy-lyase (beta-alanine-forming) (No1), encoded by GAD1 [KLMA_30556].
- FAD + H+ + propionyl-CoA => FADH2 + propenoyl-CoA in the cytoplasm. Propanoyl-CoA:(acceptor) 2,3-oxidoreductase (EC 1.3.99.3), encoded by ACAD11 [KLMA_60029].
- FADH2 + propenoyl-CoA => FAD + H+ + propionyl-CoA in the cytoplasm. Propanoyl-CoA:(acceptor) 2,3-oxidoreductase (reversible) (EC 1.3.99.3), encoded by ACAD11 [KLMA_60029].
- H2O + propenoyl-CoA => 3-hydroxypropionyl-CoA in the cytoplasm. 3-Hydroxypropionyl-CoA hydro-lyase (reversible) (EC 4.2.1.17, 4.2.1.116), encoded by FOX2 [KLMA_70426].
- 3-hydroxypropionyl-CoA => H2O + propenoyl-CoA in the cytoplasm. 3-Hydroxypropionyl-CoA hydro-lyase (EC 4.2.1.17, 4.2.1.116), encoded by FOX2 [KLMA_70426].
- 3-hydroxypropanoate [mitochondrion] + CoA [mitochondrion] + 1.0443e-06 prot_W0TDD4 [cytoplasm] => 3-hydroxypropionyl-CoA [mitochondrion] + H2O [mitochondrion]. 3-hydroxypropanoate[m]+coenzyme A[m]<=>3-hydroxypropionyl-CoA[m]+H2O[m] (No1), encoded by EHD3 [KLMA_40110].
- 3-hydroxypropionyl-CoA [mitochondrion] + H2O [mitochondrion] + 1.0443e-06 prot_W0TDD4 [cytoplasm] => 3-hydroxypropanoate [mitochondrion] + CoA [mitochondrion]. 3-hydroxypropanoate[m]+coenzyme A[m]<=>3-hydroxypropionyl-CoA[m]+H2O[m] (reversible) (No1), encoded by EHD3 [KLMA_40110].

Genes: ALD2, ALD4, ALD5, ALD6, aldA, UGA1, ACAD11, PAN6, FOX2, FMS1, GAD1, EHD3

Subsystem: beta-Alanine metabolism